One subsystem of AGORA2 Shigella sonnei 4822 66, a genome-scale metabolic model of Shigella sonnei 4822 66, version 2.01: 183 reactions and 2 genes.

1. 1-hydroxy S-ibuprofen beta-glucuronidase
   1-hydroxy S-ibuprofen-glucuronide + Water -> 1-hydroxy S-ibuprofen + D-glucuronate + proton  (cytosol)
   Genes: 766164.3.1612_56.peg

2. 1-OH-midazolam-glucuronide beta-glucuronidase
   1-OH-midazolam-glucuronide + Water -> 1-OH-midazolam + D-glucuronate  (cytosol)
   Genes: 766164.3.1612_56.peg

3. 2-hydroxy-atorvastatin-acyl-glucuronide beta-glucuronidase
   2-hydroxy-atorvastatin-acyl-glucuronide + Water -> 2-hydroxy-atorvastatin-acid / ortho-hydroxy-atorvastatin acid + D-glucuronate + proton  (cytosol)
   Genes: 766164.3.1612_56.peg

4. 2-hydroxy-atorvastatin-lactone-glucuronide beta-glucuronidase
   2-hydroxy-atorvastatin-lactone-glucuronide + Water -> 2-hydroxy-atorvastatin-lactone / ortho-hydroxy-atorvastatin lactone + D-glucuronate  (cytosol)
   Genes: 766164.3.1612_56.peg

5. 2-hydroxy-S-ibuprofen beta-glucuronidase
   2-hydroxy S-ibuprofen-glucuronide + Water -> 2-hydroxy-S-ibuprofen + D-glucuronate + proton  (cytosol)
   Genes: 766164.3.1612_56.peg

6. 2-Hydroxy Carbamazepine Glucuronide beta-glucuronidase
   2-Hydroxy Carbamazepine Glucuronide + Water -> 2-Hydroxycarbamazepine + D-glucuronate  (cytosol)
   Genes: 766164.3.1612_56.peg

7. 2-Hydroxymetronidazole Glucuronide beta-glucuronidase
   2-Hydroxymetronidazole Glucuronide + Water -> 2-Hydroxymetronidazole + D-glucuronate  (cytosol)
   Genes: 766164.3.1612_56.peg

8. 3-hydroxy S-ibuprofen beta-glucuronidase
   3-hydroxy S-ibuprofen-glucuronide + Water -> 3-hydroxy S-ibuprofen + D-glucuronate + proton  (cytosol)
   Genes: 766164.3.1612_56.peg

9. 3-Hydroxy Carbamazepine Glucuronide beta-glucuronidase
   3-Hydroxy Carbamazepine Glucuronide + Water -> 3-Hydroxycarbamazepine + D-glucuronate  (cytosol)
   Genes: 766164.3.1612_56.peg

10. 3-Hydroxydesloratadine Glucuronide beta-glucuronidase
   3-Hydroxydesloratadine Glucuronide + Water -> 3-Hydroxydesloratadine + D-glucuronate  (cytosol)
   Genes: 766164.3.1612_56.peg

11. 3-Hydroxy N-Desethylamiodarone Glucuronide (3-Hydroxy_MDEA_Glc) (M15) beta-glucuronidase
   3-Hydroxy N-Desethylamiodarone Glucuronide (3-Hydroxy_MDEA_Glc) (M15) + Water -> 3-Hydroxy N-Desethylamiodarone (3-Hydroxy_MDEA) (M8) + D-glucuronate  (cytosol)
   Genes: 766164.3.1612_56.peg

12. 3-Hydroxymorphinan O-Glucuronide beta-glucuronidase
   3-Hydroxymorphinan O-Glucuronide + Water -> 3-Hydroxymorphinan + D-glucuronate  (cytosol)
   Genes: 766164.3.1612_56.peg

13. 4-Dehydroxytempol 1-O-Glucuronide beta-glucuronidase
   4-Dehydroxytempol 1-O-Glucuronide + Water -> 4-Dehydroxytempol + D-glucuronate + proton  (cytosol)
   Genes: 766164.3.1612_56.peg

14. 4-OH-midazolam-glucuronide beta-glucuronidase
   4-OH-midazolam-glucuronide + Water -> 4-OH-midazolam + D-glucuronate  (cytosol)
   Genes: 766164.3.1612_56.peg

15. 4-Hydroxydiclofenac Glucuronide beta-glucuronidase
   4-Hydroxydiclofenac Glucuronide + Water -> 4-Hydroxydiclofenac + D-glucuronate + proton  (cytosol)
   Genes: 766164.3.1612_56.peg

16. 4-Hydroxybenzyl Ketoprofen Glucuronide beta-glucuronidase
   4-Hydroxybenzyl Ketoprofen Glucuronide + Water -> 4-Hydroxybenzyl Ketoprofen + D-glucuronate + proton  (cytosol)
   Genes: 766164.3.1612_56.peg

17. 4-Hydroxy Levamisole Glucuronide beta-glucuronidase
   4-Hydroxy Levamisole Glucuronide + Water -> 4-Hydroxy Levamisole (M1) + D-glucuronate  (cytosol)
   Genes: 766164.3.1612_56.peg

18. 4-Hydroxymethamphetamine Glucuronide beta-glucuronidase
   4-Hydroxymethamphetamine Glucuronide + Water -> 4-Hydroxymethamphetamine + D-glucuronate + proton  (cytosol)
   Genes: 766164.3.1612_56.peg

19. 4-Hydroxypropranolol Glucuronide beta-glucuronidase
   4-Hydroxypropranolol Glucuronide + Water -> 4-Hydroxypropanolol + D-glucuronate  (cytosol)
   Genes: 766164.3.1612_56.peg

20. 4-Hydroxy Triazolam Glucuronide beta-glucuronidase
   4-Hydroxy Triazolam Glucuronide + Water -> 4-Hydroxytriazolam + D-glucuronate  (cytosol)
   Genes: 766164.3.1612_56.peg

21. 4-Hydroxyvoriconazole Glucuronide beta-glucuronidase
   4-Hydroxyvoriconazole Glucuronide + Water -> 4-Hydroxyvoriconazole + D-glucuronate + proton  (cytosol)
   Genes: 766164.3.1612_56.peg

22. 5-hydroxy-fluvastatin-glucuronide beta-glucuronidase
   5-hydroxy-fluvastatin-glucuronide + Water -> 5-hydroxy-fluvastatin + D-glucuronate  (cytosol)
   Genes: 766164.3.1612_56.peg

23. 5-Hydroxy-Sulfapyridine-O-Glucuronide beta-glucuronidase
   5-Hydroxy-Sulfapyridine-O-Glucuronide + Water -> 5-Hydroxy-Sulfapyridine + D-glucuronate + proton  (cytosol)
   Genes: 766164.3.1612_56.peg

24. 6-beta-OH-gliclazide-glucuronide beta-glucuronidase
   6-beta-OH-gliclazide-glucuronide + Water -> 6-beta-OH-gliclazide + D-glucuronate  (cytosol)
   Genes: 766164.3.1612_56.peg

25. 6-hydroxy-fluvastatin-glucuronide beta-glucuronidase
   6-hydroxy-fluvastatin-glucuronide + Water -> 6-hydroxy-fluvastatin + D-glucuronate  (cytosol)
   Genes: 766164.3.1612_56.peg

26. 7-beta-OH-gliclazide beta-glucuronidase
   7-beta-OH-gliclazide-glucuronide + Water -> 7-beta-OH-gliclazide + D-glucuronate  (cytosol)
   Genes: 766164.3.1612_56.peg

27. 7-hydroxy-Efavirenz Glucuronide beta-glucuronidase
   7-hydroxy-Efavirenz Glucuronide + Water -> 7-hydroxy-Efavirenz + D-glucuronate + proton  (cytosol)
   Genes: 766164.3.1612_56.peg

28. 8 14-Dihydroxyefavirenz Glucuronide beta-glucuronidase
   8,14-Dihydroxyefavirenz Glucuronide + Water -> 8,14-Dihydroxyefavirenz + D-glucuronate + proton  (cytosol)
   Genes: 766164.3.1612_56.peg

29. 8-hydroxy-Efavirenz Glucuronide beta-glucuronidase
   8-hydroxy-Efavirenz Glucuronide + Water -> 8-hydroxy-Efavirenz + D-glucuronate + proton  (cytosol)
   Genes: 766164.3.1612_56.peg

30. 5-aminosalicylic acid acetylation
   5-Aminosalicylic Acid (Mesalamine) + Acetyl-CoA -> N-Acetyl-5-Aminosalicylic Acid + Coenzyme A  (cytosol)
   Genes: 766164.3.1765_48.peg

31. Acetaminophen glucuronide beta-glucuronidase
   Acetaminophen glucuronide + Water -> acetaminophen/ paracetamol + D-glucuronate  (cytosol)
   Genes: 766164.3.1612_56.peg

32. Acetaminophen Glucuronide beta-glucuronidase
   Acetaminophen Glucuronide + Water -> acetaminophen/ paracetamol + D-glucuronate  (cytosol)
   Genes: 766164.3.1612_56.peg

33. Acetyl 4-Aminobenzoylglycine Glucuronide beta-glucuronidase
   Acetyl 4-Aminobenzoylglycine Glucuronide + Water -> Acetyl 4-Aminobenzoylglycine + D-glucuronate  (cytosol)
   Genes: 766164.3.1612_56.peg

34. Glycerone Phosphate Phosphohydrolase (Fostamatinib), periplasmatic
   O2 [periplasm] + R788 (Fostamatinib) [periplasm] -> Carbon dioxide [periplasm] + proton [cytosol] + hydrogenphosphate [cytosol] + R406 [periplasm]

35. 4-Hydroxyalprazolam Glucuronide beta-glucuronidase
   4-Hydroxyalprazolam Glucuronide + Water -> 4-Hydroxyalprazolam + D-glucuronate  (cytosol)
   Genes: 766164.3.1612_56.peg

36. Alpha-Hydroxyalprazolam Glucuronide beta-glucuronidase
   Alpha-Hydroxyalprazolam Glucuronide + Water -> Alpha-Hydroxyalprazolam + D-glucuronate  (cytosol)
   Genes: 766164.3.1612_56.peg

37. Desmethylalfentanil Glucuronide (AM14 Glucuronide) beta-glucuronidase
   Desmethylalfentanil Glucuronide (AM14 Glucuronide) + Water -> Desmethylalfentanil (AM14) + D-glucuronate + proton  (cytosol)
   Genes: 766164.3.1612_56.peg

38. AM1c-glucuronide (cyclosporine) beta-glucuronidase
   AM1c-glucuronide (cyclosporine) + Water -> AM1c (cyclosporine) + D-glucuronate  (cytosol)
   Genes: 766164.3.1612_56.peg

39. N-(4-Hydroxyphenyl)Propanamide Glucuronide (AM5 Glucuronide) beta-glucuronidase
   N-(4-Hydroxyphenyl)Propanamide Glucuronide (AM5 Glucuronide) + Water -> N-(4-Hydroxyphenyl)Propanamide (AM5) + D-glucuronate + proton  (cytosol)
   Genes: 766164.3.1612_56.peg

40. Desmethylnoralfentanil Glucuronide (AM6 Glucuronide) beta-glucuronidase
   Desmethylnoralfentanil Glucuronide (AM6 Glucuronide) + Water -> Desmethylnoralfentanil (AM6) + D-glucuronate + proton  (cytosol)
   Genes: 766164.3.1612_56.peg

41. Carboxylamiodarone Glucuronide (M19) beta-glucuronidase
   Carboxylamiodarone Glucuronide (M19) + Water -> Carboxylamiodarone (M12) + D-glucuronate + proton  (cytosol)
   Genes: 766164.3.1612_56.peg

42. Amiodarone Glucuronide (M16) beta-glucuronidase
   Amiodarone Glucuronide (M16) + Water -> Amiodarone + D-glucuronate + proton  (cytosol)
   Genes: 766164.3.1612_56.peg

43. Amantadine M6 Glucuronide beta-glucuronidase
   Amantadine M6 Glucuronide + Water -> Oxidation Product Of M3 M6 + D-glucuronate  (cytosol)
   Genes: 766164.3.1612_56.peg

44. 4-Aminobenzoylglycine Glucuronide beta-glucuronidase
   4-Aminobenzoylglycine Glucuronide + Water -> 4-Aminobenzoylglycine + D-glucuronate  (cytosol)
   Genes: 766164.3.1612_56.peg

45. atorvastatin-acyl-glucuronide / G2 beta-glucuronidase
   atorvastatin-acyl-glucuronide / G2 -> atorvastatin-lactone + D-glucuronate  (cytosol)
   Genes: 766164.3.1612_56.peg

46. atorvastatin-ether-glucuronide -G1 beta-glucuronidase
   atorvastatin-ether-glucuronide -G1 + 2 Water -> atorvastatin-acid + 2 D-glucuronate  (cytosol)
   Genes: 766164.3.1612_56.peg

47. atorvastatin-lactone-ether-glucuronide / G3 beta-glucuronidase
   atorvastatin-lactone-ether-glucuronide / G3 + Water -> atorvastatin-lactone + D-glucuronate  (cytosol)
   Genes: 766164.3.1612_56.peg

48. Bis-(P-Hydroxy-Phenyl)-Pyridyl-2-Methane Glucuronide beta-glucuronidase
   Bis-(P-Hydroxy-Phenyl)-Pyridyl-2-Methane Glucuronide + Water -> (Bis-(P-Hydroxyphenyl)-Pyridyl-2-Methane + D-glucuronate + proton  (cytosol)
   Genes: 766164.3.1612_56.peg

49. BILR M10 beta-glucuronidase
   BILR M10 + Water -> BILR 355 + D-glucuronate + proton  (cytosol)
   Genes: 766164.3.1612_56.peg

50. BILR M12 beta-glucuronidase
   BILR M12 + Water -> BILR M7 + D-glucuronate + proton  (cytosol)
   Genes: 766164.3.1612_56.peg

51. BILR M15 beta-glucuronidase
   BILR M15 + Water -> BILR M14 + D-glucuronate + proton  (cytosol)
   Genes: 766164.3.1612_56.peg

52. BILR M16 beta-glucuronidase
   BILR M16 + Water -> BILR 355 + D-glucuronate + proton  (cytosol)
   Genes: 766164.3.1612_56.peg

53. Bosentan Glucuronide beta-glucuronidase
   Bosentan Glucuronide + Water -> Bosentan + D-glucuronate + proton  (cytosol)
   Genes: 766164.3.1612_56.peg

54. Benzoic Acid Glucuronide beta-glucuronidase
   Benzoic Acid Glucuronide + Water -> benzoate + D-glucuronate + proton  (cytosol)
   Genes: 766164.3.1612_56.peg

55. Chloramphenicol Microbiota nitroreduction, periplasmatic
   Chloramphenicol [periplasm] + proton [cytosol] + Nicotinamide adenine dinucleotide phosphate - reduced [cytosol] <-> Water [cytosol] + Nicotinamide adenine dinucleotide phosphate [cytosol] + Nitrosochloramphenicol [periplasm]

56. S-carboxy ibuprofen beta-glucuronidase
   S-carboxy ibuprofen glucuronide + Water -> S-carboxy ibuprofen + D-glucuronate + proton  (cytosol)
   Genes: 766164.3.1612_56.peg

57. Carbamazepine Glucuronide beta-glucuronidase
   Carbamazepine Glucuronide + Water -> Carbamazepine + D-glucuronate  (cytosol)
   Genes: 766164.3.1612_56.peg

58. Cytochrome Cbb3 oxidase (Ubiquinol), periplasmatic
   4 proton [cytosol] + 0.5 O2 [cytosol] + Ubiquinol-8 [cytosol] -> Water [cytosol] + 4 proton [periplasm] + Ubiquinone-8 [cytosol]

59. CD6168 Glucuronide beta-glucuronidase
   CD6168 Glucuronide + Water -> CD6168 + D-glucuronate + 2 proton  (cytosol)
   Genes: 766164.3.1612_56.peg

60. Chloramphenicol 3-Glucuronide beta-glucuronidase
   Chloramphenicol 3-Glucuronide + Water -> Chloramphenicol + D-glucuronate  (cytosol)
   Genes: 766164.3.1612_56.peg

61. Carboxycelecoxib Glucuronide beta-glucuronidase
   Carboxycelecoxib Glucuronide + Water -> Carboxycelecoxib + D-glucuronate + proton  (cytosol)
   Genes: 766164.3.1612_56.peg

62. Celecoxib Glucuronide beta-glucuronidase
   Celecoxib Glucuronide + Water -> Celecoxib + D-glucuronate  (cytosol)
   Genes: 766164.3.1612_56.peg

63. Clopidogrel Acyl-Beta-D-Glucuronide beta-glucuronidase
   Clopidogrel Acyl-Beta-D-Glucuronide + Water -> Clopidogrel Carboxylic Acid + D-glucuronate  (cytosol)
   Genes: 766164.3.1612_56.peg

64. cerivastatin-M1-glucuronide beta-glucuronidase
   cerivastatin-M1-glucuronide + Water -> cerivastatin-M1 + D-glucuronate  (cytosol)
   Genes: 766164.3.1612_56.peg

65. cerivastatin-M23-glucuronide beta-glucuronidase
   cerivastatin-M23-glucuronide + Water -> cerivastatin-M23 + D-glucuronate  (cytosol)
   Genes: 766164.3.1612_56.peg

66. Clonazepam Microbiota nitroreduction, periplasmatic
   Clonazepam [periplasm] + 3 proton [cytosol] + 3 Nicotinamide adenine dinucleotide phosphate - reduced [cytosol] <-> 7-Aminoclonazepam [periplasm] + 2 Water [cytosol] + 3 Nicotinamide adenine dinucleotide phosphate [cytosol]

67. Deaminated Amiodarone Glucuronide (M14) beta-glucuronidase
   Deaminated Amiodarone Glucuronide (M14) + Water -> Deaminated Amiodarone (M5) + D-glucuronate  (cytosol)
   Genes: 766164.3.1612_56.peg

68. Diclofenac Acyl Glucuronide beta-glucuronidase
   Diclofenac Acyl Glucuronide + Water -> Diclofenac + D-glucuronate + proton  (cytosol)
   Genes: 766164.3.1612_56.peg

69. Di-N-Desethylamiodarone Glucuronide Conjugate (DDEA_Glc) beta-glucuronidase
   Di-N-Desethylamiodarone Glucuronide Conjugate (DDEA_Glc) + Water -> Di-N-Desethylamiodarone (DDEA) + D-glucuronate  (cytosol)
   Genes: 766164.3.1612_56.peg

70. Desmethylastemozole Glucuronide beta-glucuronidase
   Desmethylastemozole Glucuronide + Water -> Desmethylastemizole + D-glucuronate  (cytosol)
   Genes: 766164.3.1612_56.peg

71. Digoxin 16-Glucuronide beta-glucuronidase
   Digoxin 16-Glucuronide + Water -> Digoxin + D-glucuronate + proton  (cytosol)
   Genes: 766164.3.1612_56.peg

72. Deleobuvir Glucuronide beta-glucuronidase
   Deleobuvir Glucuronide + Water -> Deleobuvir + D-glucuronate + 2 proton  (cytosol)
   Genes: 766164.3.1612_56.peg

73. Donepezil Metabolite M11 beta-glucuronidase
   Donepezil Metabolite M11 + Water -> 6-O-Desmethyldonepezil + D-glucuronate  (cytosol)
   Genes: 766164.3.1612_56.peg

74. Donepezil Metabolite M12 beta-glucuronidase
   Donepezil Metabolite M12 + Water -> 5-O-Desmethyl Donepezil + D-glucuronate  (cytosol)
   Genes: 766164.3.1612_56.peg

75. Donepezil Metabolite M13 beta-glucuronidase
   Donepezil Metabolite M13 + Water -> Donepezil Metabolite M9 + D-glucuronate  (cytosol)
   Genes: 766164.3.1612_56.peg

76. Donepezil Metabolite M14 beta-glucuronidase
   Donepezil Metabolite M14 + Water -> Donepezil Metabolite M9 + D-glucuronate  (cytosol)
   Genes: 766164.3.1612_56.peg

77. Etravarine Dihydroxylated Glucuronide beta-glucuronidase
   Etravarine Dihydroxylated Glucuronide + Water -> Etravarine Dihydroxylated (M4, M5, M6) + D-glucuronate + proton  (cytosol)
   Genes: 766164.3.1612_56.peg

78. Dihydroxyvoriconazole Glucuronide beta-glucuronidase
   Dihydroxyvoriconazole Glucuronide + Water -> Dihydroxyvoriconazole + D-glucuronate + proton  (cytosol)
   Genes: 766164.3.1612_56.peg

79. Dextrorphan O-Glucuronide beta-glucuronidase
   Dextrorphan O-Glucuronide + Water -> Dextrorphan + D-glucuronate + proton  (cytosol)
   Genes: 766164.3.1612_56.peg

80. Efavirenz Glucuronide beta-glucuronidase
   Efavirenz Glucuronide + Water -> Efavirenz + D-glucuronate + proton  (cytosol)
   Genes: 766164.3.1612_56.peg

81. Eltrombopag Glucuronide (M2) beta-glucuronidase
   Eltrombopag Glucuronide (M2) + Water -> Eltrombopag + D-glucuronate + proton  (cytosol)
   Genes: 766164.3.1612_56.peg

82. Eltrombopag M4 (Glucuronide Conjugate) beta-glucuronidase
   Eltrombopag M4 (Glucuronide Conjugate) + Water -> D-glucuronate + proton + Sb_Y (Intermediate Of M4)  (cytosol)
   Genes: 766164.3.1612_56.peg

83. Estradiol-17-glucuronide beta-glucuronidase
   17beta-estradiol 3-glucosiduronic acid + Water -> Estradiol c + D-glucuronate + proton  (cytosol)
   Genes: 766164.3.1612_56.peg

84. Estriol-16-glucuronide beta-glucuronidase
   16-Glucuronide-estriol + Water -> Estriol c + D-glucuronate + proton  (cytosol)
   Genes: 766164.3.1612_56.peg

85. Estrone-3-glucuronide beta-glucuronidase
   estrone 3-glucosiduronic acid + Water -> Estrone cytosol + D-glucuronate + proton  (cytosol)
   Genes: 766164.3.1612_56.peg

86. Ezetimibe Glucuronide beta-glucuronidase
   Ezetimibe Glucuronide + Water -> Ezetimibe + D-glucuronate  (cytosol)
   Genes: 766164.3.1612_56.peg

87. Cytosine Deaminase (5-Fluorocytosine), periplasmatic
   5-Fluorocytosine + Water + proton -> 5-Fluorouracil + Ammonium  (periplasm)

88. fluvstatin-glucuronide beta-glucuronidase
   fluvstatin-glucuronide + Water -> fluvastatin + D-glucuronate  (cytosol)
   Genes: 766164.3.1612_56.peg

89. des-isopropyl-dihydro-fluvastatin-tetranor-glucuronide beta-glucuronidase
   des-isopropyl-dihydro-fluvastatin-tetranor-glucuronide + Water -> des-isopropyl-dihydro-fluvastatin-tetranor + D-glucuronate  (cytosol)
   Genes: 766164.3.1612_56.peg

90. Galantamine Glucuronide beta-glucuronidase
   Galantamine Glucuronide + Water -> D-glucuronate + Galantamine  (cytosol)
   Genes: 766164.3.1612_56.peg

91. Gemfibrozil 1-O-Beta-Glucuronide beta-glucuronidase
   Gemfibrozil 1-O-Beta-Glucuronide + Water -> D-glucuronate + Gemfibrozil + proton  (cytosol)
   Genes: 766164.3.1612_56.peg

92. M3 Glucuronide beta-glucuronidase
   M3 Glucuronide + Water -> D-glucuronate + Gemfibrozil M3 (Benzoic Acid Metabolite) + proton  (cytosol)
   Genes: 766164.3.1612_56.peg

93. M2 Glucuronide beta-glucuronidase
   M2 Glucuronide + Water -> D-glucuronate + Gemfibrozil M2 (Benzyl Alcohol Metabolite) + proton  (cytosol)
   Genes: 766164.3.1612_56.peg

94. M1 Glucuronide beta-glucuronidase
   M1 Glucuronide + Water -> D-glucuronate + Gemfibrozil M1 (4-Ring Hydroxylated Metabolite) + proton  (cytosol)
   Genes: 766164.3.1612_56.peg

95. glucuronide-thiomethyl-acetaminophen conjugate beta-glucuronidase
   glucuronide-thiomethyl-acetaminophen conjugate + Water -> D-glucuronate + thiomethyl-conjugate-acetaminophen  (cytosol)
   Genes: 766164.3.1612_56.peg

96. H+/K+ Gastric/Non-Gastric P-ATPase And ABC ATPase, periplasmatic, EC 3.6.3.10, 3.6.3.12
   ATP [cytosol] + Water [cytosol] + potassium [periplasm] -> ADP [cytosol] + proton [periplasm] + potassium [cytosol] + hydrogenphosphate [cytosol]

97. Hesperetin 3 7-Diglucuronide beta-glucuronidase
   Water + Hesperetin 3,7-Diglucuronide -> D-glucuronate + Hesperetin 7-O-Glucuronide (Aglycone Of Hesperidin)  (cytosol)
   Genes: 766164.3.1612_56.peg

98. Hesperetin 7-O-Glucuronide (Aglycone Of Hesperidin) beta-glucuronidase
   Water + Hesperetin 7-O-Glucuronide (Aglycone Of Hesperidin) -> D-glucuronate + Hesperetin  (cytosol)
   Genes: 766164.3.1612_56.peg

99. Hesperetin 3 7-Diglucuronide beta-glucuronidase
   Water + Hesperetin 3,7-Diglucuronide -> D-glucuronate + Hesperetin 3-O-Glucuronide (Aglycone Of Hesperidin)  (cytosol)
   Genes: 766164.3.1612_56.peg

100. Hesperetin 3-O-Glucuronide (Aglycone Of Hesperidin) beta-glucuronidase
   Water + Hesperetin 3-O-Glucuronide (Aglycone Of Hesperidin) -> D-glucuronate + Hesperetin  (cytosol)
   Genes: 766164.3.1612_56.peg

101. Hesperetin 3-O-Glucuronide 7-Sulfate beta-glucuronidase
   Water + Hesperetin 3-O-Glucuronide 7-Sulfate -> D-glucuronate + proton + Hesperetin 7-O-Sulfate  (cytosol)
   Genes: 766164.3.1612_56.peg

102. Hesperetin 7-O-Glucuronide 3-Sulfate beta-glucuronidase
   Water + Hesperetin 7-O-Glucuronide 3-Sulfate -> D-glucuronate + proton + Hesperetin 3-O-Sulfate  (cytosol)
   Genes: 766164.3.1612_56.peg

103. ibuprofen acyl glucuronide beta-glucuronidase
   Water + ibuprofen acyl glucuronide -> D-glucuronate + proton + ibuprofen-S  (cytosol)
   Genes: 766164.3.1612_56.peg

104. Indomethacin Glucuronide beta-glucuronidase
   Water + Indomethacin Glucuronide -> D-glucuronate + proton + Indomethacin  (cytosol)
   Genes: 766164.3.1612_56.peg

105. Indanyl Glucuronide M1 beta-glucuronidase
   Water + Indanyl Glucuronide M1 -> D-glucuronate + proton + Indinavir  (cytosol)
   Genes: 766164.3.1612_56.peg

106. 5-aminosalicylic acid acetylation
   Acetyl-CoA + Isoniazid <-> N-Acetylisoniazid + Coenzyme A  (cytosol)
   Genes: 766164.3.1765_48.peg

107. Isosorbide 5-Mononitrate 2-Beta-D-Glucuronide beta-glucuronidase
   Water + Isosorbide 5-Mononitrate 2-Beta-D-Glucuronide -> D-glucuronate + Isosorbide 5-Mononitrate  (cytosol)
   Genes: 766164.3.1612_56.peg

108. Ketoprofen Glucuronide beta-glucuronidase
   Water + Ketoprofen Glucuronide -> D-glucuronate + proton + Ketoprofen (2-(3-Benzoylphenyl)Propionic Acid)  (cytosol)
   Genes: 766164.3.1612_56.peg

109. Losartan-N1-glucuronide beta-glucuronidase
   Water + Losartan-N1-glucuronide -> D-glucuronate + proton + Losartan  (cytosol)
   Genes: 766164.3.1612_56.peg

110. Losartan-M4 (glucuronide derivative) beta-glucuronidase
   Water + Losartan-M4 (glucuronide derivative) -> D-glucuronate + proton + Losartan-E3174/ losartan-M6  (cytosol)
   Genes: 766164.3.1612_56.peg

111. Losartan-N2-glucuronide / Losartan-M7 beta-glucuronidase
   Water + Losartan-N2-glucuronide / Losartan-M7 -> D-glucuronate + proton + Losartan  (cytosol)
   Genes: 766164.3.1612_56.peg

112. Midazolam-glucuronide beta-glucuronidase
   Water + Midazolam-Glucuronide -> D-glucuronate + proton + Midazolam  (cytosol)
   Genes: 766164.3.1612_56.peg

113. Midazolam Glucuronide beta-glucuronidase
   Water + Midazolam Glucuronide -> D-glucuronate + Midazolam  (cytosol)
   Genes: 766164.3.1612_56.peg

114. Misonidazole Glucuronide beta-glucuronidase
   Water + Misonidazole Glucuronide -> D-glucuronate + Misonidazole  (cytosol)
   Genes: 766164.3.1612_56.peg

115. Morphine 3-Glucuronide beta-glucuronidase
   Water + Morphine 3-Glucuronide -> D-glucuronate + proton + Morphine  (cytosol)
   Genes: 766164.3.1612_56.peg

116. Morphine 6-Glucuronide beta-glucuronidase
   Water + Morphine 6-Glucuronide -> D-glucuronate + proton + Morphine  (cytosol)
   Genes: 766164.3.1612_56.peg

117. Metronidazole Beta-D-Glucuronide beta-glucuronidase
   Water + Metronidazole Beta-D-Glucuronide -> D-glucuronate + Metronidazole  (cytosol)
   Genes: 766164.3.1612_56.peg

118. Nisoldipine (M5) Glucuronide beta-glucuronidase
   Water + Nisoldipine (M5) Glucuronide -> D-glucuronate + proton + Nisoldipine (M5)  (cytosol)
   Genes: 766164.3.1612_56.peg

119. Norverapamil Glucuronide beta-glucuronidase
   Water + proton + Norverapamil Glucuronide -> D-glucuronate + Norverapamil  (cytosol)
   Genes: 766164.3.1612_56.peg

120. beta-glucuronidase reaction product export Norverapamil, periplasmatic
   Norverapamil [cytosol] -> Norverapamil [periplasm]

121. Nitrazepam Microbiota nitroreduction, periplasmatic
   3 proton [periplasm] + 3 Nicotinamide adenine dinucleotide phosphate - reduced [cytosol] + Nitrazepam, Benzalin, Neozepam [periplasm] <-> 7-Amino Nitrozepam [periplasm] + 2 Water [periplasm] + 3 Nicotinamide adenine dinucleotide phosphate [cytosol]

122. N-Hydroxylated Phenacetin Glucuronide beta-glucuronidase
   N-Hydroxylated Phenacetin Glucuronide + Water -> N-Hydroxylated Phenacetin + D-glucuronate  (cytosol)
   Genes: 766164.3.1612_56.peg

123. O-Desmethylepigalantamine Glucuronide beta-glucuronidase
   Water + O-Desmethylepigalantamine Glucuronide -> D-glucuronate + O-Desmethylepigalantamine  (cytosol)
   Genes: 766164.3.1612_56.peg

124. O-Desmethylgalantamine Glucuronide beta-glucuronidase
   Water + O-Desmethylgalantamine Glucuronide -> D-glucuronate + O-Desmethylgalantamine  (cytosol)
   Genes: 766164.3.1612_56.peg

125. Etravarine Monohydroxylated Glucuronide (M7) beta-glucuronidase
   Water + Etravarine Monohydroxylated Glucuronide (M7) -> D-glucuronate + proton + Etravarine Monohydroxylated (M1, M2, M3)  (cytosol)
   Genes: 766164.3.1612_56.peg

126. Phenobarbital O-Glucuronide beta-glucuronidase
   Water + Phenobarbital O-Glucuronide -> D-glucuronate + P-Hydroxyphenobarbital  (cytosol)
   Genes: 766164.3.1612_56.peg

127. 3-(3-Hydroxyphenyl)Propionate Glucuronide beta-glucuronidase
   Water + 3-(3-Hydroxyphenyl)Propionate Glucuronide -> D-glucuronate + p-hydroxyphenylpropionic acid  (cytosol)
   Genes: 766164.3.1612_56.peg

128. Phenacetin Glucuronide beta-glucuronidase
   Water + Phenacetin Glucuronide -> N-Hydroxylated Phenacetin + D-glucuronate  (cytosol)
   Genes: 766164.3.1612_56.peg

129. Probenecid Acyl Beta-D-Glucuronide beta-glucuronidase
   Water + Probenecid Acyl Beta-D-Glucuronide -> D-glucuronate + proton + Probenecid  (cytosol)
   Genes: 766164.3.1612_56.peg

130. Prontosil Glucuronide beta-glucuronidase
   Water + Prontosil Glucuronide -> D-glucuronate + Prontosil  (cytosol)
   Genes: 766164.3.1612_56.peg

131. Propranolol Glucuronide beta-glucuronidase
   Water + Propranolol Glucuronide -> D-glucuronate + Propranolol  (cytosol)
   Genes: 766164.3.1612_56.peg

132. Paroxetine Mii Glucuronide beta-glucuronidase
   Water + Paroxetine Mii Glucuronide -> D-glucuronate + proton + Paroxetine Mii  (cytosol)
   Genes: 766164.3.1612_56.peg

133. Paroxetine Mi Glucuronide beta-glucuronidase
   Water + Paroxetine Mi Glucuronide -> D-glucuronate + proton + Paroxetine Mi  (cytosol)
   Genes: 766164.3.1612_56.peg

134. pitavastatin-glucuronide beta-glucuronidase
   2 Water + pitavastatin-glucuronide -> 2 D-glucuronate + 2 proton + pitavastatin  (cytosol)
   Genes: 766164.3.1612_56.peg

135. pravastatin glucuronide beta-glucuronidase
   Water + pravastatin glucuronide -> D-glucuronate + pravastatin  (cytosol)
   Genes: 766164.3.1612_56.peg

136. Lactam N-Glucuronide Of R406 beta-glucuronidase
   Water + Lactam N-Glucuronide Of R406 -> D-glucuronate + proton + R406  (cytosol)
   Genes: 766164.3.1612_56.peg

137. Glucuronide R529 beta-glucuronidase
   Water + Glucuronide R529 -> D-glucuronate + proton + R529  (cytosol)
   Genes: 766164.3.1612_56.peg

138. Regorafenib-glucuronide beta-glucuronidase
   Water + regorafenib-N-ß-glucuronide -> D-glucuronate + proton + Regorafenib  (cytosol)
   Genes: 766164.3.1612_56.peg

139. Repaglinide Acyl-Beta-D-Glucuronide beta-glucuronidase
   Water + Repaglinide Acyl-Beta-D-Glucuronide -> D-glucuronate + proton + Repaglinide  (cytosol)
   Genes: 766164.3.1612_56.peg

140. SKF 104557 Carbamyl Glucuronide beta-glucuronidase
   Water + SKF 104557 Carbamyl Glucuronide -> Carbon dioxide + D-glucuronate + proton + SKF 104557 (N-Despropyl Ropinirole)  (cytosol)
   Genes: 766164.3.1612_56.peg

141. SKF 96990 Glucuronide beta-glucuronidase
   Water + SKF 96990 Glucuronide -> D-glucuronate + SKF 96990  (cytosol)
   Genes: 766164.3.1612_56.peg

142. SKF 89124 Glucuronide beta-glucuronidase
   Water + SKF 89124 Glucuronide -> D-glucuronate + Hydroxy Ropinirole  (cytosol)
   Genes: 766164.3.1612_56.peg

143. rosuvastatin-glucuronide beta-glucuronidase
   2 Water + rosuvastatin-glucuronide -> 2 D-glucuronate + 2 proton + rosuvastatin  (cytosol)
   Genes: 766164.3.1612_56.peg

144. R-6-Hydroxywarfarin Glucuronate beta-glucuronidase
   R-6-Hydroxywarfarin Glucuronate + Water -> R-6-Hydroxywarfarin + D-glucuronate + 2 proton  (cytosol)
   Genes: 766164.3.1612_56.peg

145. R-7-Hydroxy Warfarin Glucuronate beta-glucuronidase
   R-7-Hydroxy Warfarin Glucuronate + Water -> R-7-Hydroxywarfarin + D-glucuronate + 2 proton  (cytosol)
   Genes: 766164.3.1612_56.peg

146. R-8-Hydroxywarfarin Glucuronate beta-glucuronidase
   R-8-Hydroxywarfarin Glucuronate + Water -> R-8-Hydroxywarfarin + D-glucuronate + 2 proton  (cytosol)
   Genes: 766164.3.1612_56.peg

147. SCH 488128 beta-glucuronidase
   Water + SCH 488128 -> Ezetimibe + D-glucuronate  (cytosol)
   Genes: 766164.3.1612_56.peg

148. SCH 57871 Glucuronide beta-glucuronidase
   Water + SCH 57871 Glucuronide -> D-glucuronate + SCH 57871  (cytosol)
   Genes: 766164.3.1612_56.peg

149. Selenate reductase (2-demethylmenaquinone), periplasmatic
   2-Demethylmenaquinol 8 [cytosol] + selenate [periplasm] -> 2-Demethylmenaquinone 8 [cytosol] + Water [periplasm] + selenite [periplasm]

150. Selenate reductase (Menaquinol), periplasmatic
   Menaquinol 8 [cytosol] + selenate [periplasm] -> Water [periplasm] + Menaquinone 8 [cytosol] + selenite [periplasm]

151. Nw 1689 Acyl Glucuronide beta-glucuronidase
   Water + Nw 1689 Acyl Glucuronide -> D-glucuronate + proton + Nw 1689 (N-Dealkylated Safinamide)  (cytosol)
   Genes: 766164.3.1612_56.peg

152. Sulfathiazole Glucuronide beta-glucuronidase
   Water + Sulfathiazole Glucuronide -> D-glucuronate + Sulfathiazole  (cytosol)
   Genes: 766164.3.1612_56.peg

153. simvastatin-acyl-glucuronide beta-glucuronidase
   Water + simvastatin-acyl-glucuronide -> D-glucuronate + proton + simvastatin dihydroxy acid form  (cytosol)
   Genes: 766164.3.1612_56.peg

154. 2-Sulfamoylacetylphenol Glucuronide beta-glucuronidase
   Water + 2-Sulfamoylacetylphenol Glucuronide -> D-glucuronate + proton + 2-Sulfamoylacetylphenol  (cytosol)
   Genes: 766164.3.1612_56.peg

155. SN38 glucuronide beta-glucuronidase
   Water + SN38 glucuronide -> D-glucuronate + proton + SN-38  (cytosol)
   Genes: 766164.3.1612_56.peg

156. Sulfinpyrazone Glucuronide beta-glucuronidase
   Water + Sulfinpyrazone Glucuronide -> D-glucuronate + Sulfinpyrazone  (cytosol)
   Genes: 766164.3.1612_56.peg

157. Sulfinpyrazone Sulfone Glucuronide beta-glucuronidase
   Water + Sulfinpyrazone Sulfone Glucuronide -> D-glucuronate + Sulfinpyrazone Sulfone  (cytosol)
   Genes: 766164.3.1612_56.peg

158. Sitagliptin M3 (Ether Glucuronide Conjugate Of A Hydroxylated Derivative) beta-glucuronidase
   Water + Sitagliptin M3 (Ether Glucuronide Conjugate Of A Hydroxylated Derivative) -> D-glucuronate + Sitagliptin  (cytosol)
   Genes: 766164.3.1612_56.peg

159. Sitagliptin M4 (N-Carbomyl Glucuronide Conjugate) beta-glucuronidase
   Water + proton + Sitagliptin M4 (N-Carbomyl Glucuronide Conjugate) -> Carbon dioxide + D-glucuronate + Sitagliptin  (cytosol)
   Genes: 766164.3.1612_56.peg

160. S-4-Hydroxywarfarin Glucuronate beta-glucuronidase
   S-4-Hydroxywarfarin Glucuronate + Water -> S-4-Hydroxywarfarin + D-glucuronate + 2 proton  (cytosol)
   Genes: 766164.3.1612_56.peg

161. S-6-Hydroxywarfarin Glucuronate beta-glucuronidase
   S-6-Hydroxywarfarin Glucuronate + Water -> S-6-Hydroxywarfarin + D-glucuronate + 2 proton  (cytosol)
   Genes: 766164.3.1612_56.peg

162. N-(2-Methyl-3-Chlorophenyl)-Anthranilic Acid beta-glucuronidase
   Water + N-(2-Methyl-3-Chlorophenyl)-Anthranilic Acid -> D-glucuronate + proton + Tolfenamic Acid  (cytosol)
   Genes: 766164.3.1612_56.peg

163. Troglitazone Glucuronide beta-glucuronidase
   Water + Troglitazone Glucuronide -> D-glucuronate + Troglitazone  (cytosol)
   Genes: 766164.3.1612_56.peg

164. NAD(P) transhydrogenase, periplasmatic, EC 1.6.1.1
   2 proton [periplasm] + Nicotinamide adenine dinucleotide - reduced [cytosol] + Nicotinamide adenine dinucleotide phosphate [cytosol] -> 2 proton [cytosol] + Nicotinamide adenine dinucleotide [cytosol] + Nicotinamide adenine dinucleotide phosphate - reduced [cytosol]

165. N-(2-Hydroxymethyl-3-Chlorophenyl)-Anthranilic Acid beta-glucuronidase
   Water + N-(2-Hydroxymethyl-3-Chlorophenyl)-Anthranilic Acid -> D-glucuronate + proton + Tolfenamic Acid 2  (cytosol)
   Genes: 766164.3.1612_56.peg

166. N-(2-Hydroxymethyl-3-Chloro-4-Hydroxyphenyl)-Anthranilic Acid beta-glucuronidase
   Water + N-(2-Hydroxymethyl-3-Chloro-4-Hydroxyphenyl)-Anthranilic Acid -> D-glucuronate + proton + Tolfenamic Acid 2A  (cytosol)
   Genes: 766164.3.1612_56.peg

167. N-(2-Formyl-3-Chlorophenyl) Anthranilic Acid beta-glucuronidase
   Water + N-(2-Formyl-3-Chlorophenyl) Anthranilic Acid -> D-glucuronate + proton + Tolfenamic Acid 3  (cytosol)
   Genes: 766164.3.1612_56.peg

168. Tolfenamic Acid M4A beta-glucuronidase
   Water + Tolfenamic Acid M4A -> D-glucuronate + proton + Tolfenamic Acid 1A  (cytosol)
   Genes: 766164.3.1612_56.peg

169. N-(2-Methyl-3- Chloro-4-Hydroxyphenyl)-Anthranilic Acid beta-glucuronidase
   Water + N-(2-Methyl-3- Chloro-4-Hydroxyphenyl)-Anthranilic Acid -> D-glucuronate + proton + Tolfenamic Acid 1A  (cytosol)
   Genes: 766164.3.1612_56.peg

170. Tolfenamic Acid M5A beta-glucuronidase
   Water + Tolfenamic Acid M5A -> D-glucuronate + Tolfenamic Acid 1B  (cytosol)
   Genes: 766164.3.1612_56.peg

171. Tolfenamic Acid M5B beta-glucuronidase
   Water + Tolfenamic Acid M5B -> D-glucuronate + N-(2-Methyl-3-Chloro-5-Hydroxyphenyl)-Anthranilic Acid  (cytosol)
   Genes: 766164.3.1612_56.peg

172. N-(2-Methyl-3-Chloro-5-Hydroxyphenyl)-Anthranilic Acid beta-glucuronidase
   Water + N-(2-Methyl-3-Chloro-5-Hydroxyphenyl)-Anthranilic Acid -> D-glucuronate + proton + Tolfenamic Acid 1B  (cytosol)
   Genes: 766164.3.1612_56.peg

173. N-(2-Carboxy-3-Chlorophenyl)-Anthranilic Acid beta-glucuronidase
   Water + N-(2-Carboxy-3-Chlorophenyl)-Anthranilic Acid -> D-glucuronate + proton + Tolfenamic Acid 4  (cytosol)
   Genes: 766164.3.1612_56.peg

174. N-(2-Methyl-3-Chloro-4-Metoxyphenyl)-Anthranilic Acid beta-glucuronidase
   Water + N-(2-Methyl-3-Chloro-4-Metoxyphenyl)-Anthranilic Acid -> D-glucuronate + proton + Tolfenamic Acid 1X  (cytosol)
   Genes: 766164.3.1612_56.peg

175. Telmisartan Glucuronide beta-glucuronidase
   Water + Telmisartan Glucuronide -> D-glucuronate + proton + Telmisartan  (cytosol)
   Genes: 766164.3.1612_56.peg

176. Tolcapone N-Acetyl Amino Glucuronide beta-glucuronidase
   Water + Tolcapone N-Acetyl Amino Glucuronide -> D-glucuronate + Tolcapone N-Acetyl Amino Metabolite  (cytosol)
   Genes: 766164.3.1612_56.peg

177. Tolcapone Amine Glucuronide beta-glucuronidase
   Water + Tolcapone Amine Glucuronide -> D-glucuronate + Tolcapone Amine Derivative  (cytosol)
   Genes: 766164.3.1612_56.peg

178. Tolcapone 3-Beta-D-Glucuronide beta-glucuronidase
   Water + Tolcapone 3-Beta-D-Glucuronide -> D-glucuronate + Tolcapone  (cytosol)
   Genes: 766164.3.1612_56.peg

179. Tempol 1-O-Glucuronide And 4-O-Glucoside beta-glucuronidase
   Water + Tempol 1-O-Glucuronide And 4-O-Glucoside -> D-glucuronate + proton + Tempol 4-O-Glucoside  (cytosol)
   Genes: 766164.3.1612_56.peg

180. Tempol 4-O-Glucuronide beta-glucuronidase
   Water + Tempol 4-O-Glucuronide -> D-glucuronate + proton + Tempol Hydroxylamine  (cytosol)
   Genes: 766164.3.1612_56.peg

181. thiomethyl-sulphoxide-acetaminophen-glucuronide beta-glucuronidase
   Water + thiomethyl-sulphoxide-acetaminophen-glucuronide -> D-glucuronate + thiomethyl-sulphoxide-conjugate-acetaminophen  (cytosol)
   Genes: 766164.3.1612_56.peg

182. Eltrombopag M3 (Glucuronide Conjugate) beta-glucuronidase
   2 S-Adenosyl-L-homocysteine + Eltrombopag M3 (Glucuronide Conjugate) + 4 proton + 2 Nicotinamide adenine dinucleotide - reduced -> 2 S-Adenosyl-L-methionine + D-glucuronate + 2 Nicotinamide adenine dinucleotide + Sb-611855 (Intermediate Of M3)  (cytosol)
   Genes: 766164.3.1612_56.peg

183. glucuronide-conjugate of 3-methoxy-acetaminophen beta-glucuronidase
   S-Adenosyl-L-methionine + glucuronide-conjugate of 3-methoxy-acetaminophen + Water -> 3-methoxy-acetaminophen + S-Adenosyl-L-homocysteine + D-glucuronate + proton  (cytosol)
   Genes: 766164.3.1612_56.peg

Genes: 766164.3.1612_56.peg, 766164.3.1765_48.peg

Subsystem: Drug metabolism